A KEGG organism pathway
Organism: Mesomycoplasma lagogenitalium (Prokaryotes > Bacteria > Mycoplasmatota > Mesomycoplasma)
Genes are placed on KEGG's reference pathway by orthology. The organism may not use every step.
Only part of this genome's gene assignments is listed here.

[Reactions]
  Glycine <=> L-Serine. 5,10-Methylenetetrahydrofolate + Glycine + H2O <=> Tetrahydrofolate + L-Serine (R00945, EC 2.1.2.1). Catalysed by glycine hydroxymethyltransferase: glyA (QEG99_01945).
  Glycine <=> Ammonia. Glycine + Tetrahydrofolate + NAD+ <=> 5,10-Methylenetetrahydrofolate + Ammonia + CO2 + NADH + H+ (R01221, EC 1.4.1.27). Catalysed by dihydrolipoyl dehydrogenase: lpdA (QEG99_00980).
  Riboflavin <=> FMN. ATP + Riboflavin <=> ADP + FMN (R00549, EC 2.7.1.26). Catalysed by riboflavin kinase / FMN adenylyltransferase: QEG99_02715.
  FMN <=> FAD. ATP + FMN <=> Diphosphate + FAD (R00161, EC 2.7.7.2). Catalysed by riboflavin kinase / FMN adenylyltransferase: QEG99_02715.
  L-Methionine <=> S-Adenosyl-L-methionine. Orthophosphate + Diphosphate + S-Adenosyl-L-methionine <=> ATP + L-Methionine + H2O (R00177, EC 2.5.1.6). Catalysed by S-adenosylmethionine synthetase: metK (QEG99_00575).
  Phosphoenolpyruvate + Glycerone <=> Pyruvate + Glycerone phosphate (R01012, EC 2.7.1.121). Catalysed by phosphoenolpyruvate---glycerone phosphotransferase subunit DhaK: dhaK (QEG99_01740).
  Pyruvate <=> Phosphoenolpyruvate. ATP + Pyruvate <=> ADP + Phosphoenolpyruvate (R00200, EC 2.7.1.40). Catalysed by pyruvate kinase: pyk (QEG99_01790).
  Pyruvate <=> Acetyl-CoA. Pyruvate + CoA + NAD+ <=> Acetyl-CoA + CO2 + NADH + H+ (R00209, EC 1.2.1.104). Catalysed by pyruvate dehydrogenase E1 component subunit alpha: pdhA (QEG99_00965); dihydrolipoyl dehydrogenase: lpdA.
  2-Oxoglutarate <=> Succinyl-CoA. 2-Oxoglutarate + CoA + NAD+ <=> Succinyl-CoA + CO2 + NADH + H+ (R08549, EC 1.2.1.105). Catalysed by dihydrolipoyl dehydrogenase: lpdA.
  2-Phospho-D-glycerate <=> Phosphoenolpyruvate. 2-Phospho-D-glycerate <=> Phosphoenolpyruvate + H2O (R00658, EC 4.2.1.11). Catalysed by enolase 1/2/3: eno (QEG99_04010).
  2-Phospho-D-glycerate <=> 3-Phospho-D-glycerate (R01518, EC 5.4.2.12). Catalysed by 2,3-bisphosphoglycerate-independent phosphoglycerate mutase: gpmI (QEG99_00215).
  ATP + Glycerol <=> ADP + sn-Glycerol 3-phosphate (R00847, EC 2.7.1.30). Catalysed by glycerol kinase: glpK (QEG99_01730).
  sn-Glycerol 3-phosphate <=> 1-Acyl-sn-glycerol 3-phosphate. Acyl phosphate + sn-Glycerol 3-phosphate <=> 1-Acyl-sn-glycerol 3-phosphate + Orthophosphate (R12241, EC 2.3.1.275). Catalysed by acyl phosphate:glycerol-3-phosphate acyltransferase: plsY (QEG99_02540).
  D-Ribulose 5-phosphate <=> D-Xylulose 5-phosphate (R01529, EC 5.1.3.1). Catalysed by ribulose-phosphate 3-epimerase: QEG99_01675.
  D-Fructose 6-phosphate <=> D-Fructose 1,6-bisphosphate. ATP + D-Fructose 6-phosphate <=> ADP + D-Fructose 1,6-bisphosphate (R00756, EC 2.7.1.11). Catalysed by 6-phosphofructokinase 1: pfkA (QEG99_01270).
  D-Fructose 1,6-bisphosphate <=> Glycerone phosphate + D-Glyceraldehyde 3-phosphate (R01068, EC 4.1.2.13). Catalysed by fructose-bisphosphate aldolase, class II: fba (QEG99_00360).
  D-Glyceraldehyde 3-phosphate <=> Glycerone phosphate (R01015, EC 5.3.1.1). Catalysed by triosephosphate isomerase (TIM): tpiA (QEG99_01030).
  D-Glyceraldehyde 3-phosphate <=> 3-Phospho-D-glyceroyl phosphate. D-Glyceraldehyde 3-phosphate + Orthophosphate + NAD+ <=> 3-Phospho-D-glyceroyl phosphate + NADH + H+ (R01061, EC 1.2.1.12). Catalysed by glyceraldehyde 3-phosphate dehydrogenase (phosphorylating): gap (QEG99_02755).
  D-Ribose 5-phosphate <=> D-Ribulose 5-phosphate (R01056, EC 5.3.1.6). Catalysed by ribose 5-phosphate isomerase B: rpiB (QEG99_00730).
  2-Oxoadipate <=> Glutaryl-CoA. 2-Oxoadipate + CoA + NAD+ <=> Glutaryl-CoA + CO2 + NADH + H+ (R01933, EC 1.2.1.-). Catalysed by dihydrolipoyl dehydrogenase: lpdA.
  Starch <=> Maltose + Dextrin. Starch <=> Dextrin + Maltose (R02112, EC 3.2.1.1). Catalysed by maltose alpha-D-glucosyltransferase / alpha-amylase: QEG99_00470.
  Maltodextrin <=> Maltose. Maltodextrin + H2O <=> Maltose (R11262, EC 3.2.1.1). Catalysed by maltose alpha-D-glucosyltransferase / alpha-amylase: QEG99_00470.
  Xanthosine 5'-phosphate <=> Xanthine. Xanthosine 5'-phosphate + Diphosphate <=> Xanthine + 5-Phospho-alpha-D-ribose 1-diphosphate (R02142, EC 2.4.2.8). Catalysed by hypoxanthine phosphoribosyltransferase: hpt (QEG99_01705).
  Xanthosine <=> Xanthine. Xanthosine + Orthophosphate <=> Xanthine + alpha-D-Ribose 1-phosphate (R02297, EC 2.4.2.1). Catalysed by purine-nucleoside phosphorylase: deoD (QEG99_00815).
  L-Asparagine <=> L-Aspartate. ATP + L-Aspartate + Ammonia <=> AMP + Diphosphate + L-Asparagine (R00483, EC 6.3.1.1). Catalysed by aspartate--ammonia ligase: asnA (QEG99_00350).
  UDP-glucose <=> D-Glucose 1-phosphate. UTP + D-Glucose 1-phosphate <=> Diphosphate + UDP-glucose (R00289, EC 2.7.7.9). Catalysed by UTP--glucose-1-phosphate uridylyltransferase: QEG99_04040.
  Enzyme N6-(dihydrolipoyl)lysine + NAD+ <=> Enzyme N6-(lipoyl)lysine + NADH + H+ (R07618, EC 1.8.1.4). Catalysed by dihydrolipoyl dehydrogenase: lpdA.

[Other genes on the map]
  plsX (QEG99_02630): phosphate acyltransferase [K03621; EC 2.3.1.274]

The pathway described above: Biosynthesis of secondary metabolites - Mesomycoplasma lagogenitalium
KEGG pathway mlag01110
Class: Pathway map
